One subsystem of iCce806 (desmondlun/MOST), a genome-scale metabolic model of an organism or community that the file does not name: 5 reactions and 9 genes.

- 8 Amino 7 oxononanoate + S Adenosyl L methionine ⇌ S Adenosyl 4 methylthio 2 oxobutanoate + 7 8 Diaminononanoate in the cytosol. adenosylmethionine 8 amino 7 oxononanoate transaminase (EC 2.6.1.62), no gene assigned.
- ATP + CO2 + 7 8 Diaminononanoate → ADP + Dethiobiotin + 3 H+ + Phosphate in the cytosol. dethiobiotin_synthase (EC 6.3.3.3), encoded by cce_3516.
- L Cysteine + Dethiobiotin ⇌ L Alanine + Biotin + 2 H+ in the cytosol. biotin synthase ala L producing, encoded by (cce_4350 and cce_0279) or (cce_0557 and cce_4350) or (cce_1004 and cce_4350) or (cce_4350 and cce_0202) or (cce_4350 and cce_5234).
- L Alanine + H+ + Pimeloyl CoA ⇌ 8 Amino 7 oxononanoate + CO2 + CoA in the cytosol. 8 amino 7 oxononanoate synthase (EC 2.3.1.47), encoded by cce_4151.
- ATP + Biotin + H+ → Biotinyl 5 AMP + Diphosphate in the cytosol. biotin acetyl CoA carboxylase ligase (EC 6.3.4.15), encoded by cce_1774.

Subsystem: Biotin Metabolism